One subsystem of modelColonErrors (franciscozorrilla/Chalmers-iGEM2018), a genome-scale metabolic model of an organism or community that the file does not name: 11 reactions.

1. HMR_7436, EC 2.4.1.41
   [protein]-L-serine + UDP-N-acetyl-D-galactosamine -> Tn-antigen + UDP  (Golgi apparatus)

2. HMR_7174, EC 2.4.1.147
   Tn-antigen + UDP-N-acetylglucosamine -> core 3 + UDP  (Golgi apparatus)

3. HMR_7175, EC 2.4.1.148
   core 3 + UDP-N-acetylglucosamine -> core 4 + UDP  (Golgi apparatus)

4. Beta-1, 3-Galactosyl-O-Glycosyl-Glycoprotein Beta-1, 6-N-Acetylglucosaminyltransferase, EC 2.4.1.102
   Tn-antigen + UDP-N-acetylglucosamine -> G00031 + UDP  (Golgi apparatus)

5. HMR 7181, EC 2.4.1.-
   G00031 + UDP-galactose -> G00032 + UDP  (Golgi apparatus)

6. HMR_7183, EC 2.4.99.3
   CMP-N-acetylneuraminate + Tn-antigen -> CMP + sialyl-Tn antigen  (Golgi apparatus)

7. HMR_7438, EC 2.4.1.122
   Tn-antigen + UDP-galactose -> T-antigen + UDP  (Golgi apparatus)

8. HMR_7171, EC 2.4.99.4
   CMP-N-acetylneuraminate + T-antigen -> CMP + sialyl-T antigen  (Golgi apparatus)

9. HMR_7172, EC 2.4.99.3
   CMP-N-acetylneuraminate + sialyl-T antigen -> CMP + disialyl-T antigen  (Golgi apparatus)

10. HMR_7440, EC 2.4.1.102
   T-antigen + UDP-N-acetylglucosamine -> core 2 + UDP  (Golgi apparatus)

11. HMR_8257
   Tn-antigen + UDP-N-acetylglucosamine -> core 6 + UDP  (Golgi apparatus)

Subsystem: O-glycan metabolism